Riboflavin metabolism in Borrelia duttonii Ly
Subsystem of KBase model GCF_000019685.1, a genome-scale metabolic model of Borrelia duttonii Ly. It holds 9 reactions.
The model file names no subsystems; reactions are grouped by the subsystem or pathway that their identifiers have in BiGG, VMH, KEGG or MetaCyc, so a group may be only a fragment of its pathway.

1. GTP 7,8-8,9-dihydrolase (diphosphate-forming), EC 3.5.4.25
   3 H2O + GTP -> PPi + Formate + 3 H+ + 2,5-Diamino-6-(5'-phosphoribosylamino)-4-pyrimidineone  (cytosol)
   KEGG R00425

2. 2,5-Diamino-6-hydroxy-4-(5-phosphoribosylamino)-pyrimidine 2-aminohydrolase, EC 3.5.4.26
   H2O + H+ + 2,5-Diamino-6-(5'-phosphoribosylamino)-4-pyrimidineone -> NH3 + 5-Amino-6--5-phosphoribosylaminouracil  (cytosol)
   KEGG R03459

3. 5-amino-6-(5-phosphoribitylamino)uracil:NADP+ 1'-oxidoreductase, EC 1.1.1.193
   NADPH + H+ + 5-Amino-6--5-phosphoribosylaminouracil -> NADP + 5-Amino-6--5-phosphoribitylaminouracil  (cytosol)
   KEGG R03458

4. pyrimidine phosphatase, EC 3.1.3.-, 3.1.3.104
   H2O + 5-Amino-6--5-phosphoribitylaminouracil -> Phosphate + 4--1-D-Ribitylamino-5-aminouracil  (cytosol)
   KEGG R07280

5. 5-amino-6-(D-ribitylamino)uracil butanedionetransferase, EC 2.5.1.78
   4--1-D-Ribitylamino-5-aminouracil + 3-4-dihydroxy-2-butanone4-phosphate -> 2 H2O + Phosphate + H+ + 6-7-Dimethyl-8--1-D-ribityllumazine  (cytosol)
   KEGG R04457

6. 6,7-Dimethyl-8-(1-D-ribityl)lumazine:6,7-dimethyl-8-(1-D-ribityl)lumazine 2,3-butanediyltransferase, EC 2.5.1.9
   H+ + 2 6-7-Dimethyl-8--1-D-ribityllumazine -> Riboflavin + 4--1-D-Ribitylamino-5-aminouracil  (cytosol)
   KEGG R00066

7. Riboflavin-5-phosphate phosphohydrolase (acid optimum), EC 3.1.3.-, 3.1.3.102, 3.1.3.2
   Phosphate + Riboflavin -> H2O + FMN  (cytosol)
   KEGG R00548

8. ATP:FMN adenylyltransferase, EC 2.7.7.2
   ATP + FMN -> PPi + FAD  (cytosol)
   KEGG R00161

9. D-ribulose 5-phosphate formate-lyase (L-3,4-dihydroxybutan-2-one 4-phosphate-forming), EC 4.1.99.12
   D-Ribulose5-phosphate -> Formate + H+ + 3-4-dihydroxy-2-butanone4-phosphate  (cytosol)
   KEGG R07281